One subsystem of filtered-Reactions.tbl (DriesClose/Validation-PaRMMoSaHN), a genome-scale metabolic model of an organism or community that the file does not name: 21 reactions and 5 genes.

- Pyruvate + NAD + CoA -> CO2 + NADH + Acetyl-CoA in the cytosol. pyruvate:NAD+ 2-oxidoreductase (CoA-acetylating) (EC 1.8.1.4, 1.6.4.3), encoded by (KDHFCO_00395 and KDHFCO_00400) or KDHFCO_00385 or KDHFCO_00390 or KDHFCO_12095.
- NAD + Glycine + Tetrahydrofolate -> CO2 + NADH + NH3 + 5-10-Methylenetetrahydrofolate in the cytosol. glycine synthase (EC 1.8.1.4, 1.6.4.3), encoded by KDHFCO_00385 or KDHFCO_12095.
- NAD + Dihydrolipoamide <-> H+ + NADH + Lipoamide in the cytosol. Dihydrolipoamide:NAD+ oxidoreductase (EC 1.8.1.4, 1.6.4.3), encoded by KDHFCO_00385 or KDHFCO_12095.
- H+ + 3-Methyl-2-oxobutanoate + Lipoamide -> CO2 + S-(2-Methylpropionyl)-dihydrolipoamide in the cytosol. 3-methyl-2-oxobutanoate:[dihydrolipoyllysine-residue (2-methylpropanoyl)transferase] lipoyllysine 2-oxidoreductase (decarboxylating, acceptor-2-methylpropanoylating) (EC 1.2.4.4, 1.2.4.3), encoded by KDHFCO_00395 and KDHFCO_00400.
- Isobutyryl-CoA + Dihydrolipoamide <-> CoA + S-(2-Methylpropionyl)-dihydrolipoamide in the cytosol. 2-methylpropanoyl-CoA:enzyme N6-(dihydrolipoyl)lysine S-(2-methylpropanoyl)transferase (EC 2.3.1.168), encoded by KDHFCO_00390.
- Lipoamide + 2-Methyl-1-hydroxypropyl-TPP <-> TPP + S-(2-Methylpropionyl)-dihydrolipoamide in the cytosol. rxn07431 (EC 1.2.4.4, 1.2.4.3), encoded by KDHFCO_00395 and KDHFCO_00400.
- H+ + TPP + 3-Methyl-2-oxobutanoate -> CO2 + 2-Methyl-1-hydroxypropyl-TPP in the cytosol. rxn07430 (EC 1.2.4.4, 1.2.4.3), encoded by KDHFCO_00395 and KDHFCO_00400.
- H+ + TPP + 4MOP -> CO2 + 3-Methyl-1-hydroxybutyl-TPP in the cytosol. rxn07432 (EC 1.2.4.4, 1.2.4.3), encoded by KDHFCO_00395 and KDHFCO_00400.
- Lipoamide + 3-Methyl-1-hydroxybutyl-TPP <-> TPP + S-(3-Methylbutanoyl)-dihydrolipoamide-E in the cytosol. rxn07433 (EC 1.2.4.4, 1.2.4.3), encoded by KDHFCO_00395 and KDHFCO_00400.
- H+ + TPP + 3MOP -> CO2 + 2-Methyl-1-hydroxybutyl-TPP in the cytosol. rxn07434 (EC 1.2.4.4, 1.2.4.3), encoded by KDHFCO_00395 and KDHFCO_00400.
- Lipoamide + 2-Methyl-1-hydroxybutyl-TPP <-> TPP + S-(2-Methylbutanoyl)-dihydrolipoamide-E in the cytosol. rxn07435 (EC 1.2.4.4, 1.2.4.3), encoded by KDHFCO_00395 and KDHFCO_00400.
- Dihydrolipoamide + 2-Methylbutyryl-CoA <-> CoA + S-(2-Methylbutanoyl)-dihydrolipoamide-E in the cytosol. (S)-2-methylbutanoyl-CoA:enzyme N6-(dihydrolipoyl)lysine S-(2-methylbutanoyl)transferase (EC 2.3.1.168), encoded by KDHFCO_00390.
- Isovaleryl-CoA + Dihydrolipoamide <-> CoA + S-(3-Methylbutanoyl)-dihydrolipoamide-E in the cytosol. 3-methylbutanoyl-CoA:enzyme N6-(dihydrolipoyl)lysine S-(3-methylbutanoyl)transferase (EC 2.3.1.168), encoded by KDHFCO_00390.
- H+ + 4MOP + Lipoamide -> CO2 + S-(3-Methylbutanoyl)-dihydrolipoamide-E in the cytosol. 4-methyl-2-oxopentanoate:[dihydrolipoyllysine-residue (2-methylpropanoyl)transferase] lipoyllysine 2-oxidoreductase (decarboxylating, acceptor-2-methylpropanoylating) (EC 1.2.4.4, 1.2.4.3), encoded by KDHFCO_00395 and KDHFCO_00400.
- H+ + Lipoamide + 3MOP -> CO2 + S-(2-Methylbutanoyl)-dihydrolipoamide-E in the cytosol. (S)-3-Methyl-2-oxopentanoate:[dihydrolipoyllysine-residue (2-methylpropanoyl)transferase] lipoyllysine 2-oxidoreductase (decarboxylating, acceptor-2-methylpropanoylating) (EC 1.2.4.4, 1.2.4.3), encoded by KDHFCO_00395 and KDHFCO_00400.
- H+ + NAD + CoA + 2-Oxoadipate -> CO2 + NADH + Glutaryl-CoA in the cytosol. 2-oxoadipate dehydrogenase complex (EC 1.8.1.4, 1.6.4.3), encoded by KDHFCO_00385 or KDHFCO_00390 or KDHFCO_12095.
- Dihydrolipoamide + 2-Methylbutyryl-CoA <-> CoA + S-(2-Methylbutanoyl)-dihydrolipoamide in the cytosol. branched chain alpha-keto acid dehydrogenase E2 subunit (din3) (EC 2.3.1.168), encoded by KDHFCO_00390.
- Isovaleryl-CoA + Dihydrolipoamide <-> CoA + S-(3-Methylbutanoyl)-dihydrolipoamide in the cytosol. branched chain alpha-keto acid dehydrogenase E2 subunit (din3) (EC 2.3.1.168), encoded by KDHFCO_00390.
- NAD + Dihydrolipolprotein <-> H+ + NADH + Lipoylprotein in the cytosol. dihydrolipoylprotein:NAD+ oxidoreductase (EC 1.8.1.4, 1.6.4.3), encoded by KDHFCO_00385 or KDHFCO_12095.
- NAD + 2-Oxoglutarate + CoA -> CO2 + NADH + Succinyl-CoA in the cytosol. 2-Oxoglutarate dehydrogenase complex (EC 1.8.1.4, 1.6.4.3), encoded by KDHFCO_00385 or KDHFCO_00390 or KDHFCO_12095.
- NAD + Dihydrolipoamide-E <-> H+ + NADH + Enzyme N6-(lipoyl)lysine in the cytosol. enzyme N6-(dihydrolipoyl)lysine:NAD+ oxidoreductase (EC 1.8.1.4, 1.6.4.3), encoded by KDHFCO_00385 or KDHFCO_12095.

Genes: KDHFCO_00395, KDHFCO_00400, KDHFCO_00385, KDHFCO_00390, KDHFCO_12095

Subsystem: 2-oxoisovalerate decarboxylation to isobutanoyl-CoA